A KEGG organism pathway
Organism: Mycobacterium lepraemurium (Prokaryotes > Bacteria > Actinomycetota > Mycobacterium) (part 7 of 7)
The steps and any description are KEGG's general ones. This genome's genes are matched to them by orthology.

Further reactions:
  L-Adrenaline <=> L-Metanephrine. S-Adenosyl-L-methionine + L-Adrenaline <=> S-Adenosyl-L-homocysteine + L-Metanephrine (R02920, EC 2.1.1.6). Catalysed by catechol O-methyltransferase: MLM_2442.
  L-Metanephrine <=> 3-Methoxy-4-hydroxyphenylglycolaldehyde. L-Metanephrine + H2O + Oxygen <=> 3-Methoxy-4-hydroxyphenylglycolaldehyde + Hydrogen peroxide + Methylamine (R04894, EC 1.4.3.4). Catalysed by monoamine oxidase: MLM_3257.
  3,4-Dihydroxymandelaldehyde <=> 3,4-Dihydroxyphenylethyleneglycol. 3,4-Dihydroxyphenylethyleneglycol + NAD+ <=> 3,4-Dihydroxymandelaldehyde + NADH + H+ (R04880, EC 1.1.1.1). Catalysed by S-(hydroxymethyl)glutathione dehydrogenase / alcohol dehydrogenase: MLM_0828; alcohol dehydrogenase, propanol-preferring: MLM_2294.
  3,4-Dihydroxyphenylethyleneglycol <=> 3-Methoxy-4-hydroxyphenylethyleneglycol. S-Adenosyl-L-methionine + 3,4-Dihydroxyphenylethyleneglycol <=> S-Adenosyl-L-homocysteine + 3-Methoxy-4-hydroxyphenylethyleneglycol (R04881, EC 2.1.1.6). Catalysed by catechol O-methyltransferase: MLM_2442.
  3,4-Dihydroxymandelate <=> 3-Methoxy-4-hydroxymandelate. S-Adenosyl-L-methionine + 3,4-Dihydroxymandelate <=> S-Adenosyl-L-homocysteine + 3-Methoxy-4-hydroxymandelate (R04887, EC 2.1.1.6). Catalysed by catechol O-methyltransferase: MLM_2442.
  L-Noradrenaline <=> L-Normetanephrine. S-Adenosyl-L-methionine + L-Noradrenaline <=> S-Adenosyl-L-homocysteine + L-Normetanephrine (R02534, EC 2.1.1.6). Catalysed by catechol O-methyltransferase: MLM_2442.
  L-Normetanephrine <=> 3-Methoxy-4-hydroxyphenylglycolaldehyde. L-Normetanephrine + H2O + Oxygen <=> 3-Methoxy-4-hydroxyphenylglycolaldehyde + Ammonia + Hydrogen peroxide (R04893, EC 1.4.3.4). Catalysed by monoamine oxidase: MLM_3257.
  L-Glutamate 5-semialdehyde <=> L-Glutamate. L-Glutamate 5-semialdehyde + NAD+ + H2O <=> L-Glutamate + NADH + H+ (R00245, EC 1.2.1.88). Catalysed by 1-pyrroline-5-carboxylate dehydrogenase: MLM_1252.
  3'-Phosphoadenylyl sulfate <=> Adenylyl sulfate. 3'-Phosphoadenylyl sulfate + H2O <=> Adenylyl sulfate + Orthophosphate (R00508, EC 3.1.3.7). Catalysed by 3'(2'), 5'-bisphosphate nucleotidase: MLM_2237; bifunctional oligoribonuclease and PAP phosphatase NrnA: MLM_2921.
  UDP-L-arabinose <=> UDP-L-arabinofuranose (R09009, EC 5.4.99.9). Catalysed by UDP-galactopyranose mutase: MLM_0151.
  sn-Glycerol 3-phosphate <=> Glycerol. sn-Glycerol 3-phosphate + H2O <=> Glycerol + Orthophosphate (R00841, EC 3.1.3.21). Catalysed by glycerol-1-phosphatase: MLM_2452.
  sn-Glycerol 3-phosphate <=> Glycerone phosphate. sn-Glycerol 3-phosphate + NAD+ <=> Glycerone phosphate + NADH + H+ (R00842, EC 1.1.1.94). Catalysed by glycerol-3-phosphate dehydrogenase (NAD(P)+): MLM_3042.
  sn-Glycerol 3-phosphate <=> Glycerone phosphate. sn-Glycerol 3-phosphate + NADP+ <=> Glycerone phosphate + NADPH + H+ (R00844, EC 1.1.1.94). Catalysed by glycerol-3-phosphate dehydrogenase (NAD(P)+): MLM_3042.
  sn-Glycerol 3-phosphate <=> Glycerol. ATP + Glycerol <=> ADP + sn-Glycerol 3-phosphate (R00847, EC 2.7.1.30). Catalysed by glycerol kinase: MLM_0614.
  sn-Glycerol 3-phosphate <=> Glycerone phosphate. sn-Glycerol 3-phosphate + FAD <=> Glycerone phosphate + FADH2 (R00848, EC 1.1.5.3). Catalysed by glycerol-3-phosphate dehydrogenase: MLM_1917, MLM_3435.
  Acylglycerone phosphate <=> O-Alkylglycerone phosphate. Acylglycerone phosphate + Long-chain alcohol <=> O-Alkylglycerone phosphate + Long-chain acid anion (R04311, EC 2.5.1.26). Catalysed by alkyldihydroxyacetonephosphate synthase: MLM_1915.
  cis-4-Hydroxy-D-proline <=> 1-Pyrroline-4-hydroxy-2-carboxylate. cis-4-Hydroxy-D-proline + Oxygen <=> 1-Pyrroline-4-hydroxy-2-carboxylate + Hydrogen peroxide (R04221, EC 1.4.3.3). Catalysed by D-amino-acid oxidase: MLM_2050.
  CDP-diacylglycerol <=> Phosphatidylglycerophosphate. CDP-diacylglycerol + sn-Glycerol 3-phosphate <=> CMP + Phosphatidylglycerophosphate (R01801, EC 2.7.8.5). Catalysed by CDP-diacylglycerol---glycerol-3-phosphate 3-phosphatidyltransferase: MLM_1479.
  CDP-diacylglycerol + Phosphatidylglycerol <=> Cardiolipin. Phosphatidylglycerol + CDP-diacylglycerol <=> Cardiolipin + CMP (R02030, EC 2.7.8.41). Catalysed by cardiolipin synthase (CMP-forming): MLM_2330.
  D-Glucose 6-phosphate <=> D-Fructose 6-phosphate (R00771, EC 5.3.1.9). Catalysed by glucose-6-phosphate isomerase: MLM_1019.
  D-Glucose 6-phosphate <=> 1D-myo-Inositol 3-phosphate (R07324, EC 5.5.1.4). Catalysed by myo-inositol-1-phosphate synthase: MLM_0050.
  D-Ornithine <=> 5-Amino-2-oxopentanoic acid. D-Ornithine + H2O + Oxygen <=> 5-Amino-2-oxopentanoic acid + Ammonia + Hydrogen peroxide (R02457, EC 1.4.3.3). Catalysed by D-amino-acid oxidase: MLM_2050.
  Glutathione <=> Cys-Gly. Glutathione + H2O <=> Cys-Gly + L-Glutamate (R00494, EC 3.4.19.13). Catalysed by gamma-glutamyltranspeptidase / glutathione hydrolase: MLM_0840.
  Cys-Gly <=> Glycine + L-Cysteine. Cys-Gly + H2O <=> L-Cysteine + Glycine (R00899, EC 3.4.11.1, 3.4.11.2). Catalysed by leucyl aminopeptidase: MLM_1967; aminopeptidase N: MLM_2806.
  Glutathione <=> (5-L-Glutamyl)-L-amino acid. Glutathione + L-Amino acid <=> Cys-Gly + (5-L-Glutamyl)-L-amino acid (R01262, EC 2.3.2.2). Catalysed by gamma-glutamyltranspeptidase / glutathione hydrolase: MLM_0840.
  R-S-Glutathione <=> R-S-Cysteinylglycine. R-S-Glutathione + H2O <=> R-S-Cysteinylglycine + L-Glutamate (R03916, EC 2.3.2.2). Catalysed by gamma-glutamyltranspeptidase / glutathione hydrolase: MLM_0840.
  R-S-Cysteinylglycine <=> S-Substituted L-cysteine. R-S-Cysteinylglycine + H2O <=> S-Substituted L-cysteine + Glycine (R04951, EC 3.4.11.1, 3.4.11.2). Catalysed by leucyl aminopeptidase: MLM_1967; aminopeptidase N: MLM_2806.
  Glutathione disulfide <=> Glutathione. Hydrogen peroxide + 2 Glutathione <=> Glutathione disulfide + 2 H2O (R00274, EC 1.11.1.9). Catalysed by glutathione peroxidase: MLM_3291.
  L-Fuculose 1-phosphate <=> Glycerone phosphate. L-Fuculose 1-phosphate <=> Glycerone phosphate + (S)-Lactaldehyde (R02262, EC 4.1.2.17). Catalysed by L-fuculose-phosphate aldolase: MLM_1647.
  Nitroalkane <=> Nitrite. Ethylnitronate + Oxygen + Reduced FMN <=> Acetaldehyde + Nitrite + FMN + H2O (R00025, EC 1.13.12.16). Catalysed by nitronate monooxygenase: MLM_1429, MLM_1598.
  L-Asparagine <=> L-Aspartate. L-Asparagine + H2O <=> L-Aspartate + Ammonia (R00485, EC 3.5.1.1). Catalysed by L-asparaginase: MLM_2597.
  L-Asparagine <=> L-Aspartate. ATP + L-Aspartate + L-Glutamine + H2O <=> AMP + Diphosphate + L-Asparagine + L-Glutamate (R00578, EC 6.3.5.4). Catalysed by asparagine synthase (glutamine-hydrolysing): MLM_1979.
  ITP <=> IMP. ITP + H2O <=> IMP + Diphosphate (R00720, EC 3.6.1.66). Catalysed by XTP/dITP diphosphohydrolase: MLM_2895; nucleoside triphosphate diphosphatase: MLM_1109.
  ITP <=> IDP. ATP + IDP <=> ADP + ITP (R00722, EC 2.7.4.6). Catalysed by nucleoside-diphosphate kinase: MLM_2787.
  Ethanol <=> Acetaldehyde. Ethanol + NADP+ <=> Acetaldehyde + NADPH + H+ (R00746, EC 1.1.1.2). Catalysed by alcohol dehydrogenase (NADP+): MLM_3133.
  Ethanol <=> Acetaldehyde. Ethanol + NAD+ <=> Acetaldehyde + NADH + H+ (R00754, EC 1.1.1.1). Catalysed by S-(hydroxymethyl)glutathione dehydrogenase / alcohol dehydrogenase: MLM_0828; alcohol dehydrogenase, propanol-preferring: MLM_2294.
  Mannitol <=> D-Fructose. Mannitol + NAD+ <=> D-Fructose + NADH + H+ (R00868, EC 1.1.1.67). Catalysed by mannitol 2-dehydrogenase: MLM_1005.
  D-Sorbitol <=> D-Fructose. D-Sorbitol + NAD+ <=> D-Fructose + NADH + H+ (R00875, EC 1.1.1.14). Catalysed by L-iditol 2-dehydrogenase: MLM_0354, MLM_3333.
  Dolichyl phosphate D-mannose <=> GDP-mannose + Dolichyl phosphate. GDP-mannose + Dolichyl phosphate <=> GDP + Dolichyl phosphate D-mannose (R01009, EC 2.4.1.83). Catalysed by dolichol-phosphate mannosyltransferase: MLM_2159.
  D-Ribose <=> D-Ribose 5-phosphate. ATP + D-Ribose <=> ADP + D-Ribose 5-phosphate (R01051, EC 2.7.1.15). Catalysed by ribokinase: MLM_2769.
  Butanal <=> Butanoyl-CoA. Butanal + CoA + NAD+ <=> Butanoyl-CoA + NADH + H+ (R01172, EC 1.2.1.10). Catalysed by acetaldehyde dehydrogenase: MLM_0771.
  O-Acetyl-L-homoserine <=> L-Homocysteine. O-Acetyl-L-homoserine + Hydrogen sulfide <=> L-Homocysteine + Acetate (R01287, EC 2.5.1.49). Catalysed by O-acetylhomoserine (thiol)-lyase: MLM_3475.
  Cob(I)alamin <=> Cobamide coenzyme. ATP + Cob(I)alamin <=> Triphosphate + Cobamide coenzyme (R01492, EC 2.5.1.17). Catalysed by cob(I)alamin adenosyltransferase: MLM_2934.
  Pyridoxal <=> Pyridoxine. Pyridoxine + NADP+ <=> Pyridoxal + NADPH + H+ (R01708, EC 1.1.1.65). Catalysed by pyridoxine 4-dehydrogenase: MLM_1600.
  Pyridoxal <=> Pyridoxamine. Pyridoxamine + H2O + Oxygen <=> Pyridoxal + Ammonia + Hydrogen peroxide (R01710, EC 1.4.3.5). Catalysed by pyridoxamine 5'-phosphate oxidase: MLM_0971.
  Pyridoxal <=> Pyridoxine. Pyridoxine + Oxygen <=> Pyridoxal + Hydrogen peroxide (R01711, EC 1.4.3.5). Catalysed by pyridoxamine 5'-phosphate oxidase: MLM_0971.
  (R)-S-Lactoylglutathione <=> (R)-Lactate. (R)-S-Lactoylglutathione + H2O <=> Glutathione + (R)-Lactate (R01736, EC 3.1.2.6). Catalysed by hydroxyacylglutathione hydrolase: MLM_1636.
  O-Acetyl-L-homoserine <=> L-Homoserine. Acetyl-CoA + L-Homoserine <=> CoA + O-Acetyl-L-homoserine (R01776, EC 2.3.1.31). Catalysed by homoserine O-acetyltransferase/O-succinyltransferase: MLM_3476.
  O-Acetyl-L-homoserine <=> L-Homocysteine. O-Acetyl-L-homoserine + Thiosulfate + Thioredoxin + H+ <=> L-Homocysteine + Sulfite + Thioredoxin disulfide + Acetate (R02026). Catalysed by cystathionine gamma-synthase: MLM_1150; O-acetylhomoserine (thiol)-lyase: MLM_3475.
  Imidazole-4-acetaldehyde <=> Imidazole-4-acetate. Imidazole-4-acetaldehyde + NAD+ + H2O <=> Imidazole-4-acetate + NADH + H+ (R04065, EC 1.2.1.3). Catalysed by aldehyde dehydrogenase (NAD+): MLM_0329, MLM_0436, MLM_1258.
  N-Methylhistamine <=> Methylimidazole acetaldehyde. N-Methylhistamine + H2O + Oxygen <=> Methylimidazole acetaldehyde + Ammonia + Hydrogen peroxide (R04674, EC 1.4.3.4). Catalysed by monoamine oxidase: MLM_3257.
  Nicotinamide-beta-riboside <=> Nicotinamide. Nicotinamide-beta-riboside + Orthophosphate <=> Nicotinamide + alpha-D-Ribose 1-phosphate (R02294, EC 2.4.2.1). Catalysed by purine-nucleoside phosphorylase: MLM_3441.
  Nicotinamide D-ribonucleotide <=> NAD+. NAD+ + H2O <=> AMP + Nicotinamide D-ribonucleotide (R00103, EC 3.6.1.9). Catalysed by nucleoside triphosphate diphosphatase: MLM_1109.
  Nicotinamide D-ribonucleotide <=> NAD+. ATP + Nicotinamide D-ribonucleotide <=> Diphosphate + NAD+ (R00137, EC 2.7.7.18). Catalysed by nicotinate-nucleotide adenylyltransferase: MLM_2762.
  Deoxycytidine <=> Deoxyuridine. Deoxycytidine + H2O <=> Deoxyuridine + Ammonia (R02485, EC 3.5.4.5). Catalysed by cytidine deaminase: MLM_3454.
  Deoxyuridine <=> Uracil. Deoxyuridine + Orthophosphate <=> Uracil + 2-Deoxy-D-ribose 1-phosphate (R02484, EC 2.4.2.4, 2.4.2.1). Catalysed by thymidine phosphorylase: MLM_3453; purine-nucleoside phosphorylase: MLM_3441.
  (R)-S-Lactoylglutathione <=> Methylglyoxal. (R)-S-Lactoylglutathione <=> Glutathione + Methylglyoxal (R02530, EC 4.4.1.5). Catalysed by lactoylglutathione lyase: MLM_1327.
  beta-D-Fructose 6-phosphate <=> alpha-D-Glucose 6-phosphate. alpha-D-Glucose 6-phosphate <=> beta-D-Fructose 6-phosphate (R02740, EC 5.3.1.9). Catalysed by glucose-6-phosphate isomerase: MLM_1019.
  2-Deoxy-D-ribose 5-phosphate <=> D-Glyceraldehyde 3-phosphate. 2-Deoxy-D-ribose 5-phosphate <=> D-Glyceraldehyde 3-phosphate + Acetaldehyde (R01066, EC 4.1.2.4). Catalysed by deoxyribose-phosphate aldolase: MLM_3837.
  2-Deoxy-D-ribose 5-phosphate <=> Deoxyribose. 2-Deoxy-D-ribose 5-phosphate + ADP <=> Deoxyribose + ATP (R02750, EC 2.7.1.15). Catalysed by ribokinase: MLM_2769.
  3-Oxoacyl-[acyl-carrier protein] <=> (3R)-3-Hydroxyacyl-[acyl-carrier protein]. (3R)-3-Hydroxyacyl-[acyl-carrier protein] + NADP+ <=> 3-Oxoacyl-[acyl-carrier protein] + NADPH + H+ (R02767, EC 1.1.1.100). Catalysed by 3-oxoacyl-[acyl-carrier protein] reductase: MLM_0464, MLM_2870, MLM_2883A, MLM_3335.
  UDP-N-acetylmuramoyl-L-alanine <=> UDP-N-acetylmuramoyl-L-alanyl-D-glutamate. ATP + UDP-N-acetylmuramoyl-L-alanine + D-Glutamate <=> ADP + Orthophosphate + UDP-N-acetylmuramoyl-L-alanyl-D-glutamate (R02783, EC 6.3.2.9). Catalysed by UDP-N-acetylmuramoylalanine--D-glutamate ligase: MLM_2022.
  UDP-N-acetylmuramoyl-L-alanyl-gamma-D-glutamyl-L-lysine <=> UDPMurNAc(oyl-L-Ala-D-gamma-Glu-L-Lys-D-Ala-D-Ala). ATP + UDP-N-acetylmuramoyl-L-alanyl-gamma-D-glutamyl-L-lysine + D-Alanyl-D-alanine <=> ADP + Orthophosphate + UDPMurNAc(oyl-L-Ala-D-gamma-Glu-L-Lys-D-Ala-D-Ala) (R04573, EC 6.3.2.10). Catalysed by UDP-N-acetylmuramoyl-tripeptide--D-alanyl-D-alanine ligase: MLM_2020.
  UDPMurNAc(oyl-L-Ala-D-gamma-Glu-L-Lys-D-Ala-D-Ala) <=> MurAc(oyl-L-Ala-D-gamma-Glu-L-Lys-D-Ala-D-Ala)-diphospho-undecaprenol. UDPMurNAc(oyl-L-Ala-D-gamma-Glu-L-Lys-D-Ala-D-Ala) + di-trans,poly-cis-Undecaprenyl phosphate <=> UMP + MurAc(oyl-L-Ala-D-gamma-Glu-L-Lys-D-Ala-D-Ala)-diphospho-undecaprenol (R05629, EC 2.7.8.13). Catalysed by phospho-N-acetylmuramoyl-pentapeptide-transferase: MLM_2021.
  MurAc(oyl-L-Ala-D-gamma-Glu-L-Lys-D-Ala-D-Ala)-diphospho-undecaprenol <=> Undecaprenyl-diphospho-N-acetylmuramoyl-(N-acetylglucosamine)-L-alanyl-gamma-D-glutamyl-L-lysyl-D-alanyl-D-alanine. MurAc(oyl-L-Ala-D-gamma-Glu-L-Lys-D-Ala-D-Ala)-diphospho-undecaprenol + UDP-N-acetyl-alpha-D-glucosamine <=> Undecaprenyl-diphospho-N-acetylmuramoyl-(N-acetylglucosamine)-L-alanyl-gamma-D-glutamyl-L-lysyl-D-alanyl-D-alanine + UDP (R05662, EC 2.4.1.227). Catalysed by UDP-N-acetylglucosamine--N-acetylmuramyl-(pentapeptide) pyrophosphoryl-undecaprenol N-acetylglucosamine transferase: MLM_2024.
  Undecaprenyl-diphospho-N-acetylmuramoyl-(N-acetylglucosamine)-L-alanyl-gamma-D-glutamyl-L-lysyl-D-alanyl-D-alanine <=> Undecaprenyl-diphospho-N-acetylmuramoyl-(N-acetylglucosamine)-L-alanyl-D-isoglutaminyl-L-lysyl-D-alanyl-D-alanine. ATP + Undecaprenyl-diphospho-N-acetylmuramoyl-(N-acetylglucosamine)-L-alanyl-gamma-D-glutamyl-L-lysyl-D-alanyl-D-alanine + Ammonia <=> ADP + Orthophosphate + Undecaprenyl-diphospho-N-acetylmuramoyl-(N-acetylglucosamine)-L-alanyl-D-isoglutaminyl-L-lysyl-D-alanyl-D-alanine (R05030, EC 6.3.5.13). Catalysed by lipid II isoglutaminyl synthase (glutamine-hydrolysing): MLM_0600; lipid II isoglutaminyl synthase (glutamine-hydrolysing): MLM_0601.
  XTP <=> Xanthosine 5'-phosphate. XTP + H2O <=> Xanthosine 5'-phosphate + Diphosphate (R02720, EC 3.6.1.66). Catalysed by XTP/dITP diphosphohydrolase: MLM_2895.
  5-Hydroxyindoleacetaldehyde <=> Serotonin. Serotonin + H2O + Oxygen <=> 5-Hydroxyindoleacetaldehyde + Ammonia + Hydrogen peroxide (R02908, EC 1.4.3.4). Catalysed by monoamine oxidase: MLM_3257.
  Pantetheine <=> Pantetheine 4'-phosphate. ATP + Pantetheine <=> ADP + Pantetheine 4'-phosphate (R02971, EC 2.7.1.33). Catalysed by type I pantothenate kinase: MLM_1162; type III pantothenate kinase: MLM_0697.
  UDP-N-acetylmuramoyl-L-alanine <=> UDP-N-acetylmuramate. ATP + UDP-N-acetylmuramate + L-Alanine <=> ADP + Orthophosphate + UDP-N-acetylmuramoyl-L-alanine (R03193, EC 6.3.2.8). Catalysed by UDP-N-acetylmuramate--alanine ligase: MLM_2025.
  O-Acetyl-L-homoserine <=> L-Cystathionine. O-Acetyl-L-homoserine + L-Cysteine <=> L-Cystathionine + Acetate (R03217, EC 2.5.1.48). Catalysed by cystathionine gamma-synthase: MLM_1150.
  4-Trimethylammoniobutanal <=> 4-Trimethylammoniobutanoate. 4-Trimethylammoniobutanal + NAD+ + H2O <=> 4-Trimethylammoniobutanoate + NADH + H+ (R03283, EC 1.2.1.3). Catalysed by aldehyde dehydrogenase (NAD+): MLM_0329, MLM_0436, MLM_1258.
  3-Carboxy-cis,cis-muconate <=> 3,4-Dihydroxybenzoate. 3,4-Dihydroxybenzoate + Oxygen <=> 3-Carboxy-cis,cis-muconate (R01631, EC 1.13.11.3). Catalysed by protocatechuate 3,4-dioxygenase, alpha subunit: MLM_1588.
  2-Carboxy-2,5-dihydro-5-oxofuran-2-acetate <=> 2-Oxo-2,3-dihydrofuran-5-acetate. 2-Carboxy-2,5-dihydro-5-oxofuran-2-acetate <=> 2-Oxo-2,3-dihydrofuran-5-acetate + CO2 (R03470, EC 4.1.1.44). Catalysed by 4-carboxymuconolactone decarboxylase: MLM_1562.
  Cyanate <=> Carbamate. Cyanate + H+ + HCO3- <=> CO2 + Carbamate (R03546, EC 4.2.1.104). Catalysed by cyanate lyase: MLM_3698.
  Carbamate <=> Carbamoyl phosphate. ATP + Carbamate <=> ADP + Carbamoyl phosphate (R01395, EC 6.3.5.5). Catalysed by carbamoyl-phosphate synthase large subunit: MLM_1700; carbamoyl-phosphate synthase small subunit: MLM_1699.
  D-Allose 6-phosphate <=> D-Allulose 6-phosphate (R09030, EC 5.3.1.6). Catalysed by ribose 5-phosphate isomerase B: MLM_2804.
  L-Selenocysteine <=> L-Alanine + Hydrogen selenide. L-Selenocysteine + Reduced acceptor <=> Hydrogen selenide + L-Alanine + Acceptor (R03599, EC 4.4.1.16). Catalysed by cysteine desulfurase / selenocysteine lyase: MLM_1761, MLM_1795.
  Aminoacetone <=> Methylglyoxal. Aminoacetone + H2O + Oxygen <=> Methylglyoxal + Ammonia + Hydrogen peroxide (R02529, EC 1.4.3.4). Catalysed by monoamine oxidase: MLM_3257.
  Phylloquinone <=> Phylloquinol. Phylloquinone + NADH + H+ <=> Phylloquinol + NAD+ (R03816, EC 1.6.5.2). Catalysed by NAD(P)H dehydrogenase (quinone): MLM_3057.
  Glutaminyl-tRNA <=> L-Glutamyl-tRNA(Gln). Glutaminyl-tRNA + L-Glutamate + Orthophosphate + ADP <=> L-Glutamyl-tRNA(Gln) + L-Glutamine + ATP + H2O (R03905, EC 6.3.5.7). Catalysed by aspartyl-tRNA(Asn)/glutamyl-tRNA(Gln) amidotransferase subunit A: MLM_3068; aspartyl-tRNA(Asn)/glutamyl-tRNA(Gln) amidotransferase subunit B: MLM_3065; aspartyl-tRNA(Asn)/glutamyl-tRNA(Gln) amidotransferase subunit C: MLM_3069.
  3-Hydroxyisovaleryl-CoA <=> 3-Methylcrotonyl-CoA. 3-Hydroxyisovaleryl-CoA <=> 3-Methylcrotonyl-CoA + H2O (R04137, EC 4.2.1.17). Catalysed by enoyl-CoA hydratase: MLM_1142, MLM_1769, MLM_3127; 3-hydroxyacyl-CoA dehydrogenase / enoyl-CoA hydratase / 3-hydroxybutyryl-CoA epimerase: MLM_0939.
  (2S,3S)-3-Hydroxy-2-methylbutanoyl-CoA <=> 2-Methylacetoacetyl-CoA. (2S,3S)-3-Hydroxy-2-methylbutanoyl-CoA + NAD+ <=> 2-Methylacetoacetyl-CoA + NADH + H+ (R04203, EC 1.1.1.35). Catalysed by 3-hydroxyacyl-CoA dehydrogenase / enoyl-CoA hydratase / 3-hydroxybutyryl-CoA epimerase: MLM_0939.
  (2S,3S)-3-Hydroxy-2-methylbutanoyl-CoA <=> 2-Methylbut-2-enoyl-CoA. (2S,3S)-3-Hydroxy-2-methylbutanoyl-CoA <=> 2-Methylbut-2-enoyl-CoA + H2O (R04204, EC 4.2.1.17). Catalysed by enoyl-CoA hydratase: MLM_1142, MLM_1769, MLM_3127; 3-hydroxyacyl-CoA dehydrogenase / enoyl-CoA hydratase / 3-hydroxybutyryl-CoA epimerase: MLM_0939.
  2-Methylbut-2-enoyl-CoA <=> (S)-2-Methylbutanoyl-CoA. (S)-2-Methylbutanoyl-CoA + Acceptor <=> 2-Methylbut-2-enoyl-CoA + Reduced acceptor (R03172, EC 1.3.8.5, 1.3.8.7). Catalysed by acyl-CoA dehydrogenase: MLM_0332, MLM_3154, MLM_3220; short-chain 2-methylacyl-CoA dehydrogenase: MLM_2830.
  Cortolone <=> Tetrahydrocortisone. Cortolone + NAD+ <=> Tetrahydrocortisone + NADH + H+ (R04831, EC 1.1.1.53). Catalysed by 3alpha(or 20beta)-hydroxysteroid dehydrogenase: MLM_0339.
  Cortol <=> Urocortisol. Cortol + NAD+ <=> Urocortisol + NADH + H+ (R04834, EC 1.1.1.53). Catalysed by 3alpha(or 20beta)-hydroxysteroid dehydrogenase: MLM_0339.
  Pregnanediol <=> Pregnanolone. Pregnanediol + NAD+ <=> Pregnanolone + NADH + H+ (R04847, EC 1.1.1.53). Catalysed by 3alpha(or 20beta)-hydroxysteroid dehydrogenase: MLM_0339.
  Phenylpropanoate <=> cis-3-(Carboxy-ethyl)-3,5-cyclo-hexadiene-1,2-diol. Phenylpropanoate + Oxygen + NADH + H+ <=> cis-3-(Carboxy-ethyl)-3,5-cyclo-hexadiene-1,2-diol + NAD+ (R06782, EC 1.14.12.19). Catalysed by 3-phenylpropionate/trans-cinnamate dioxygenase ferredoxin reductase component: MLM_2286.
  5-Hydroxyindoleacetaldehyde <=> 5-Hydroxyindoleacetate. 5-Hydroxyindoleacetaldehyde + NAD+ + H2O <=> 5-Hydroxyindoleacetate + H+ + NADH (R04903, EC 1.2.1.3). Catalysed by aldehyde dehydrogenase (NAD+): MLM_0329, MLM_0436, MLM_1258.
  5-Hydroxykynurenamine <=> 4,6-Dihydroxyquinoline. 5-Hydroxykynurenamine + H2O + Oxygen <=> 4,6-Dihydroxyquinoline + Ammonia + Hydrogen peroxide + H2O (R04908, EC 1.4.3.4). Catalysed by monoamine oxidase: MLM_3257.
  L-Selenocysteine <=> L-Selenocystathionine. O-Phosphorylhomoserine + L-Selenocysteine <=> L-Selenocystathionine + Orthophosphate (R04944, EC 2.5.1.48). Catalysed by cystathionine gamma-synthase: MLM_1150.
  L-Selenocystathionine <=> Selenohomocysteine. L-Selenocystathionine + H2O <=> Selenohomocysteine + Ammonia + Pyruvate (R04941, EC 4.4.1.13). Catalysed by cysteine-S-conjugate beta-lyase: MLM_1872.
  Selenohomocysteine <=> L-Selenomethionine. Selenohomocysteine + 5-Methyltetrahydropteroyltri-L-glutamate <=> L-Selenomethionine + Tetrahydropteroyltri-L-glutamate (R09365, EC 2.1.1.14). Catalysed by 5-methyltetrahydropteroyltriglutamate--homocysteine methyltransferase: MLM_1200.
  L-Selenomethionine <=> Selenomethionyl-tRNA(Met). ATP + L-Selenomethionine + tRNA(Met) <=> AMP + Diphosphate + Selenomethionyl-tRNA(Met) (R04773, EC 6.1.1.10). Catalysed by methionyl-tRNA synthetase: MLM_1093.
  L-Selenocysteine <=> L-Selenocystathionine. O-Succinyl-L-homoserine + L-Selenocysteine <=> L-Selenocystathionine + Succinate (R04946, EC 2.5.1.48). Catalysed by cystathionine gamma-synthase: MLM_1150.
  trans-3-Chloroacrylic acid <=> trans-3-Chloroallyl aldehyde. trans-3-Chloroallyl aldehyde + H2O <=> trans-3-Chloroacrylic acid + 2 H+ (R05237, EC 1.2.1.3). Catalysed by aldehyde dehydrogenase (NAD+): MLM_0329, MLM_0436, MLM_1258.
  trans-3-Chloroallyl aldehyde <=> trans-3-Chloro-2-propene-1-ol. trans-3-Chloro-2-propene-1-ol + NAD+ <=> trans-3-Chloroallyl aldehyde + NADH + H+ (R05233, EC 1.1.1.1). Catalysed by S-(hydroxymethyl)glutathione dehydrogenase / alcohol dehydrogenase: MLM_0828; alcohol dehydrogenase, propanol-preferring: MLM_2294.
  trans-3-Chloro-2-propene-1-ol <=> trans-1,3-Dichloropropene. trans-1,3-Dichloropropene + H2O <=> trans-3-Chloro-2-propene-1-ol + Hydrochloric acid (R05367, EC 3.8.1.5). Catalysed by haloalkane dehalogenase: MLM_1870.
  cis-3-Chloroacrylic acid <=> cis-3-Chloroallyl aldehyde. cis-3-Chloroallyl aldehyde + H2O <=> cis-3-Chloroacrylic acid + 2 H+ (R05238, EC 1.2.1.3). Catalysed by aldehyde dehydrogenase (NAD+): MLM_0329, MLM_0436, MLM_1258.
  cis-3-Chloroallyl aldehyde <=> cis-3-Chloro-2-propene-1-ol. cis-3-Chloro-2-propene-1-ol + NAD+ <=> cis-3-Chloroallyl aldehyde + NADH + H+ (R05234, EC 1.1.1.1). Catalysed by S-(hydroxymethyl)glutathione dehydrogenase / alcohol dehydrogenase: MLM_0828; alcohol dehydrogenase, propanol-preferring: MLM_2294.
  cis-3-Chloro-2-propene-1-ol <=> cis-1,3-Dichloropropene. cis-1,3-Dichloropropene + H2O <=> cis-3-Chloro-2-propene-1-ol + Hydrochloric acid (R05368, EC 3.8.1.5). Catalysed by haloalkane dehalogenase: MLM_1870.
  Chloroacetic acid <=> Chloroacetaldehyde. Chloroacetaldehyde + NAD+ + H2O <=> Chloroacetic acid + NADH + H+ (R05286, EC 1.2.1.3). Catalysed by aldehyde dehydrogenase (NAD+): MLM_0329, MLM_0436, MLM_1258.
  2-Chloroethanol <=> 1,2-Dichloroethane. 1,2-Dichloroethane + H2O <=> 2-Chloroethanol + Hydrochloric acid (R05284, EC 3.8.1.5). Catalysed by haloalkane dehalogenase: MLM_1870.
  cis-2-Chloro-4-carboxymethylenebut-2-en-1,4-olide <=> 2-Chloromaleylacetate. cis-2-Chloro-4-carboxymethylenebut-2-en-1,4-olide + H2O <=> 2-Chloromaleylacetate (R05511, EC 3.1.1.45). Catalysed by carboxymethylenebutenolidase: MLM_1451.
  4-Fluoromuconolactone <=> 2-Maleylacetate. 4-Fluoromuconolactone + H2O <=> 2-Maleylacetate + Hydrofluoric acid (R08121, EC 3.1.1.45). Catalysed by carboxymethylenebutenolidase: MLM_1451.
  (S)-2-Aminobutanoate <=> 2-Oxobutanoate. (S)-2-Aminobutanoate + 2-Oxoglutarate <=> 2-Oxobutanoate + L-Glutamate (R10991, EC 2.6.1.42). Catalysed by branched-chain amino acid aminotransferase: MLM_1970.
  Triacylated phosphatidyl-myo-inositol tetramannoside <=> Triacylated phosphatidyl-myo-inositol pentamannoside. beta-D-Mannosylphosphodecaprenol + Triacylated phosphatidyl-myo-inositol tetramannoside <=> Decaprenol phosphate + Triacylated phosphatidyl-myo-inositol pentamannoside (R11997, EC 2.4.1.-). Catalysed by alpha-1,2-mannosyltransferase: MLM_1229.
  Bilirubin <=> Biliverdin. Bilirubin + Oxidised coenzyme F420-(gamma-Glu)n <=> Biliverdin + Reduced coenzyme F420-(gamma-Glu)n (R12481, EC 1.3.98.-). Catalysed by F420H(2)-dependent biliverdin reductase: MLM_2175.
  1,3,4,6-Tetrachloro-1,4-cyclohexadiene + H2O <=> 2,4,5-Trichloro-2,5-cyclohexadiene-1-ol + Hydrochloric acid (R05369, EC 3.8.1.5). Catalysed by haloalkane dehalogenase: MLM_1870.
  2,4,5-Trichloro-2,5-cyclohexadiene-1-ol + H2O <=> 2,5-Dichloro-2,5-cyclohexadiene-1,4-diol + Hydrochloric acid (R05370, EC 3.8.1.5). Catalysed by haloalkane dehalogenase: MLM_1870.

Other genes on the map:
  MLM_0778A: ketosteroid isomerase [K01822; EC 5.3.3.1]
  MLM_0827: putative steroid isomerase [K01822; EC 5.3.3.1]
  MLM_1377: hypothetical protein [K01822; EC 5.3.3.1]
  MLM_1395: ATP synthase F0 sector subunit [K02108]
  MLM_1398: ATP synthase delta chain [K02109, K02113]
  MLM_1396: ATP synthase F0 sector subunit [K02110]
  MLM_1399: ATP synthase alpha chain [K02111; EC 7.1.2.2, 7.2.2.1]
  MLM_1401: ATP synthase beta chain [K02112; EC 7.1.2.2, 7.2.2.1]
  MLM_1402: ATP synthase epsilon chain [K02114]
  MLM_1400: ATP synthase gamma chain [K02115]
  MLM_3131: cytochrome c oxidase polypeptide I [K02274; EC 7.1.1.9]
  MLM_2018: cell division protein FtsI [K03587; EC 3.4.16.4]
  MLM_2305: NADH dehydrogenase [K03885; EC 1.6.5.9]
  MLM_3936: NADH dehydrogenase [K03885; EC 1.6.5.9]
  MLM_0019: penicillin-binding protein [K05364]
  MLM_2992: D-alanyl-D-alanine carboxypeptidase [K07258; EC 3.4.16.4]
  MLM_3464: D-alanyl-D-alanine carboxypeptidase [K07258; EC 3.4.16.4]
  MLM_0673: D-alanyl-D-alanine carboxypeptidase [K07259; EC 3.4.16.4, 3.4.21.-]
  MLM_0176: arabinofuranosyltransferase AftA [K13686; EC 2.4.2.46]
  MLM_0155: hypothetical protein [K13687; EC 2.4.2.-]
  MLM_0529: hypothetical protein [K14340; EC 2.4.1.-]
  MLM_2508: hypothetical protein [K14340; EC 2.4.1.-]
  MLM_3351: putative linoleoyl-CoA desaturase [K22769; EC 1.14.19.-]
  MLM_3352: flavodoxin reductase family protein [K22770]

Name of this pathway: Metabolic pathways - Mycobacterium lepraemurium
KEGG pathway mlp01100

Modules complete in this genome:
  Valine/isoleucine biosynthesis, pyruvate => valine / 2-oxobutanoate => isoleucine (M00019)
  Serine biosynthesis, glycerate-3P => serine (M00020)
  Cysteine biosynthesis, serine => cysteine (M00021)
  GABA (gamma-Aminobutyrate) shunt (M00027)
  C10-C20 isoprenoid biosynthesis, bacteria (M00364)
  C10-C20 isoprenoid biosynthesis, archaea (M00365)
  Histidine biosynthesis, PRPP => histidine (M00026)
  Ornithine biosynthesis, glutamate => ornithine (M00028)
  De novo purine biosynthesis, PRPP + glutamine => IMP (M00048)
  Adenine ribonucleotide biosynthesis, IMP => ADP,ATP (M00049)
  Guanine ribonucleotide biosynthesis, IMP => GDP,GTP (M00050)
  Pyrimidine ribonucleotide biosynthesis, UMP => UDP/UTP,CDP/CTP (M00052)
  Deoxyribonucleotide biosynthesis, ADP/GDP/CDP/UDP => dATP/dGTP/dCTP/dUTP (M00053)
  beta-Oxidation, acyl-CoA synthesis (M00086)
  NADH:quinone oxidoreductase, prokaryotes (M00144)
  Citrate cycle, first carbon oxidation, oxaloacetate => 2-oxoglutarate (M00010)
  Glyoxylate cycle (M00012)
  Glycolysis, core module involving three-carbon compounds (M00002)
  Gluconeogenesis, oxaloacetate => fructose-6P (M00003)
  Pentose phosphate pathway (Pentose phosphate cycle) (M00004)
  PRPP biosynthesis, ribose-5P => PRPP (M00005)
  Pentose phosphate pathway, oxidative phase, glucose-6P => ribulose-5P (M00006)
  Glycolysis (Embden-Meyerhof pathway), glucose => pyruvate (M00001)
  NAD biosynthesis, aspartate => quinolinate => NAD (M00115)
  Pantothenate biosynthesis, valine/L-aspartate => pantothenate (M00119)
  Pentose phosphate pathway, non-oxidative phase, fructose-6P => ribose-5P (M00007)
  Proline biosynthesis, glutamate => proline (M00015)
  Lysine biosynthesis, succinyl-DAP pathway, aspartate => lysine (M00016)
  Methionine biosynthesis, aspartate => homoserine => methionine (M00017)
  Threonine biosynthesis, aspartate => homoserine => threonine (M00018)
  Coenzyme A biosynthesis, pantothenate => CoA (M00120)
  Biotin biosynthesis, pimeloyl-ACP/CoA => biotin (M00123)
  C5 isoprenoid biosynthesis, non-mevalonate pathway (M00096)
  Assimilatory sulfate reduction, sulfate => H2S (M00176)
  UDP-Glc biosynthesis, Glc => UDP-Glc (M00549)
  Galactose degradation, Leloir pathway, galactose => alpha-D-glucose-1P (M00632)
  UDP-Gal biosynthesis, Gal => UDP-Gal (M00554)
  Isoleucine biosynthesis, threonine => 2-oxobutanoate => isoleucine (M00570)
  F-type ATPase, prokaryotes and chloroplasts (M00157)
  Leucine biosynthesis, 2-oxoisovalerate => 2-oxoisocaproate (M00432)
  Fatty acid biosynthesis, initiation (M00082)
  Fatty acid biosynthesis, elongation (M00083)
  beta-Oxidation (M00087)
  Phosphatidylethanolamine (PE) biosynthesis, PA => PS => PE (M00093)
  Arginine biosynthesis, ornithine => arginine (M00844)
  Siroheme biosynthesis, glutamyl-tRNA => siroheme (M00846)
  dTDP-L-Rha biosynthesis, Glc-1P => dTDP-L-Rha (M00793)
  Glycogen biosynthesis, glucose-1P => glycogen/starch (M00854)
  Lipoic acid biosynthesis, plants and bacteria, octanoyl-ACP => dihydrolipoyl-E2/H (M00881)
  Pyrimidine deoxyribonucleotide biosynthesis, UDP => dTTP (M00938)
  Proline degradation, proline => glutamate (M00970)
  Heme biosynthesis, bacteria, glutamyl-tRNA => coproporphyrin III => heme (M00926)
  UDP-GlcNAc biosynthesis, prokaryotes, Fru-6P => UDP-GlcNAc (M00909)
  Pyridoxal phosphate biosynthesis, R5P + glyceraldehyde-3P + glutamine => pyridoxal-P (M00916)
  UDP-MurNAc biosynthesis, Fru-6P => UDP-MurNAc (M00995)
  UDP-GlcA/GalA biosynthesis, UDP-Glc => UDP-GlcA => UDP-GalA (M00999)
  Ornithine-ammonia cycle (M00978)
  Galactofuranan biosynthesis, decaprenyl phosphate + UDP-GlcNAc (+ dTDP-Rha/UDP-Galf) => GL-5 (M00888)
  Mycolic acid biosynthesis, meromycolic acid + alpha-carboxyacyl-CoA + trehalose => TMM => TDM/mAGP/GMM (M00887)
  UDP-Galf biosynthesis, UDP-Glc => UDP-Galf (M01004)
  Meromycolic acid biosynthesis, initiation and elongation FAS II (KasA) (M00885)
  GDP-Man biosynthesis, Fru-6P => GDP-Man (M01000)
  Meromycolic acid biosynthesis, initiation and elongation FAS II (KasA and KasB) (M00886)

Related pathways:
  Glycolysis / Gluconeogenesis; Citrate cycle (TCA cycle); Pentose phosphate pathway; Pentose and glucuronate interconversions; Fructose and mannose metabolism; Galactose metabolism; Ascorbate and aldarate metabolism; Fatty acid biosynthesis; Fatty acid degradation; Ubiquinone and other terpenoid-quinone biosynthesis; Oxidative phosphorylation; Arginine biosynthesis; Purine metabolism; Pyrimidine metabolism; Alanine, aspartate and glutamate metabolism; Glycine, serine and threonine metabolism; Monobactam biosynthesis; Cysteine and methionine metabolism; Valine, leucine and isoleucine degradation; Valine, leucine and isoleucine biosynthesis; Lysine biosynthesis; Lysine degradation; Arginine and proline metabolism; Carbapenem biosynthesis; Histidine metabolism; Tyrosine metabolism; Phenylalanine metabolism; Chlorocyclohexane and chlorobenzene degradation; Benzoate degradation; Fluorobenzoate degradation; Tryptophan metabolism; Phenylalanine, tyrosine and tryptophan biosynthesis; Novobiocin biosynthesis; beta-Alanine metabolism; Taurine and hypotaurine metabolism; Selenocompound metabolism; Cyanoamino acid metabolism; D-Amino acid metabolism; Glutathione metabolism; Starch and sucrose metabolism; Other types of O-glycan biosynthesis; Mannose type O-glycan biosynthesis; Amino sugar and nucleotide sugar metabolism; Streptomycin biosynthesis; Polyketide sugar unit biosynthesis; Acarbose and validamycin biosynthesis; Lipopolysaccharide biosynthesis; O-Antigen nucleotide sugar biosynthesis; O-Antigen repeat unit biosynthesis; Exopolysaccharide biosynthesis; Peptidoglycan biosynthesis; Teichoic acid biosynthesis; Glycerolipid metabolism; Inositol phosphate metabolism; Glycerophospholipid metabolism; Lipoarabinomannan (LAM) biosynthesis; Arabinogalactan biosynthesis - Mycobacterium; alpha-Linolenic acid metabolism; Pyruvate metabolism; Dioxin degradation; Xylene degradation; Toluene degradation; Chloroalkane and chloroalkene degradation; Naphthalene degradation; Aminobenzoate degradation; Glyoxylate and dicarboxylate metabolism; Propanoate metabolism; Styrene degradation; Butanoate metabolism; C5-Branched dibasic acid metabolism; One carbon pool by folate; Methane metabolism; Carbon fixation by Calvin cycle; Other carbon fixation pathways; Thiamine metabolism; Riboflavin metabolism; Vitamin B6 metabolism; Nicotinate and nicotinamide metabolism; Pantothenate and CoA biosynthesis; Biotin metabolism; Lipoic acid metabolism; Folate biosynthesis; Porphyrin metabolism; Terpenoid backbone biosynthesis; Limonene degradation; Pinene, camphor and geraniol degradation; Nitrogen metabolism; Sulfur metabolism; Caprolactam degradation; Drug metabolism - other enzymes; Steroid degradation; Biosynthesis of unsaturated fatty acids; Biosynthesis of siderophore group nonribosomal peptides
